A KEGG organism pathway
Organism: Mycobacterium tuberculosis 7199-99 (Prokaryotes > Bacteria > Actinomycetota > Mycobacterium)
The steps and any description are KEGG's general ones. This genome's genes are matched to them by orthology.
Only part of this genome's gene assignments is listed here.

Reaction sequence 1:
1) D-Glucose 1-phosphate => dTDP-glucose. dTTP + D-Glucose 1-phosphate <=> Diphosphate + dTDP-glucose (R02328, EC 2.7.7.24). Catalysed by glucose-1-phosphate thymidylyltransferase: MT7199_0340.
2) dTDP-glucose => dTDP-4-oxo-6-deoxy-D-glucose. dTDP-glucose <=> dTDP-4-oxo-6-deoxy-D-glucose + H2O (R06513, EC 4.2.1.46). Catalysed by dTDP-glucose 4,6-dehydratase: MT7199_3512, MT7199_3853.
3) dTDP-4-oxo-6-deoxy-D-glucose <=> dTDP-4-dehydro-beta-L-rhamnose (R06514, EC 5.1.3.13). Catalysed by dTDP-4-dehydrorhamnose 3,5-epimerase: MT7199_3513.
4) dTDP-4-dehydro-beta-L-rhamnose => dTDP-L-rhamnose. dTDP-L-rhamnose + NADP+ <=> dTDP-4-dehydro-beta-L-rhamnose + NADPH + H+ (R02777, EC 1.1.1.133). Catalysed by dTDP-4-dehydrorhamnose reductase: MT7199_3308.

Reaction sequence 2:
1) GDP-mannose => GDP-4-dehydro-6-deoxy-D-mannose. GDP-mannose <=> GDP-4-dehydro-6-deoxy-D-mannose + H2O (R00888, EC 4.2.1.47). Catalysed by GDPmannose 4,6-dehydratase: MT7199_1547.
2) GDP-4-dehydro-6-deoxy-D-mannose => GDP-6-deoxy-D-mannose. GDP-6-deoxy-D-mannose + NAD+ <=> GDP-4-dehydro-6-deoxy-D-mannose + NADH + H+ (R03397, EC 1.1.1.281). Catalysed by GDP-4-dehydro-6-deoxy-D-mannose reductase: gca (MT7199_0114). Alternatively: GDP-6-deoxy-D-mannose + NADP+ <=> GDP-4-dehydro-6-deoxy-D-mannose + NADPH + H+ (R03399, EC 1.1.1.281). Catalysed by GDP-4-dehydro-6-deoxy-D-mannose reductase: gca.

Reaction sequence 3 (genes listed for only part of it):
1) Sedoheptulose 7-phosphate <=> D-glycero-alpha-D-manno-Heptose 7-phosphate (R09769, EC 5.3.1.28). Catalysed by D-sedoheptulose 7-phosphate isomerase: gmhA (MT7199_0115).
2) D-glycero-alpha-D-manno-Heptose 7-phosphate => D-glycero-alpha-D-manno-Heptose 1,7-bisphosphate. D-glycero-alpha-D-manno-Heptose 7-phosphate + ATP <=> D-glycero-alpha-D-manno-Heptose 1,7-bisphosphate + ADP (R09770, EC 2.7.1.168). Catalysed by D-glycero-alpha-D-manno-heptose-7-phosphate kinase: MT7199_0117.
3) D-glycero-alpha-D-manno-Heptose 1,7-bisphosphate => D-glycero-alpha-D-manno-Heptose 1-phosphate. D-glycero-alpha-D-manno-Heptose 1,7-bisphosphate + H2O <=> D-glycero-alpha-D-manno-Heptose 1-phosphate + Orthophosphate (R09771, EC 3.1.3.83). Catalysed by D-glycero-D-manno-heptose 1,7-bisphosphate phosphatase: gmhB (MT7199_0116).
4) D-glycero-alpha-D-manno-Heptose 1-phosphate => GDP-D-glycero-alpha-D-manno-heptose. Reaction R09772.

Further reactions:
- UDP-glucose => UDP-glucuronate. UDP-glucose + H2O + 2 NAD+ <=> UDP-glucuronate + 2 NADH + 2 H+ (R00286, EC 1.1.1.22). Catalysed by UDPglucose 6-dehydrogenase: MT7199_0328.
- Sedoheptulose 7-phosphate <=> D-glycero-beta-D-manno-Heptose 7-phosphate (R05645, EC 5.3.1.28). Catalysed by D-sedoheptulose 7-phosphate isomerase: gmhA.
- D-glycero-beta-D-manno-Heptose 1,7-bisphosphate => D-glycero-beta-D-manno-Heptose 1-phosphate. D-glycero-beta-D-manno-Heptose 1,7-bisphosphate + H2O <=> D-glycero-beta-D-manno-Heptose 1-phosphate + Orthophosphate (R05647, EC 3.1.3.82). Catalysed by D-glycero-D-manno-heptose 1,7-bisphosphate phosphatase: gmhB.
- dTDP-4-oxo-6-deoxy-D-glucose => dTDP-4-amino-4,6-dideoxy-D-galactose. dTDP-4-amino-4,6-dideoxy-D-galactose + 2-Oxoglutarate <=> dTDP-4-oxo-6-deoxy-D-glucose + L-Glutamate (R04438, EC 2.6.1.59). Catalysed by dTDP-4-amino-4,6-dideoxygalactose transaminase: MT7199_1538.
- GDP-4-dehydro-6-deoxy-D-mannose => GDP-L-fucose. GDP-L-fucose + NADP+ <=> GDP-4-dehydro-6-deoxy-D-mannose + NADPH + H+ (R05692, EC 1.1.1.271). Catalysed by GDP-L-fucose synthase: epiA (MT7199_1548).
- D-Mannose 1-phosphate <=> GDP-mannose. GTP + D-Mannose 1-phosphate <=> Diphosphate + GDP-mannose (R00885, EC 2.7.7.13). Catalysed by mannose-1-phosphate guanylyltransferase: MT7199_3306.
- D-Glucose 1-phosphate <=> UDP-glucose. UTP + D-Glucose 1-phosphate <=> Diphosphate + UDP-glucose (R00289, EC 2.7.7.9). Catalysed by UTP--glucose-1-phosphate uridylyltransferase: MT7199_1017.
- N-Acetyl-alpha-D-glucosamine 1-phosphate => UDP-N-acetyl-alpha-D-glucosamine. UTP + N-Acetyl-alpha-D-glucosamine 1-phosphate <=> Diphosphate + UDP-N-acetyl-alpha-D-glucosamine (R00416, EC 2.7.7.23). Catalysed by bifunctional UDP-N-acetylglucosamine pyrophosphorylase / glucosamine-1-phosphate N-acetyltransferase: MT7199_1042.

This pathway is O-Antigen nucleotide sugar biosynthesis - Mycobacterium tuberculosis 7199-99.
KEGG pathway mtub00541
Class: Metabolism > Glycan biosynthesis and metabolism

Modules complete in this genome:
- dTDP-L-Rha biosynthesis, Glc-1P => dTDP-L-Rha (M00793)
- GDP-L-Fuc biosynthesis, GDP-Man => GDP-L-Fuc (M01016)
- GDP-D-Rha biosynthesis, GDP-Man => GDP-D-Rha (M01018)
